One subsystem of Path2Models BMID000000141847, a genome-scale metabolic model of Listeria monocytogenes serotype 4b (strain CLIP80459): 4 reactions and 1 gene.
The model assigns no subsystems; reactions are grouped by the KEGG pathway of their KEGG reaction, so a group may be only a fragment of its pathway. Arrows are two-way because the pipeline did not curate directions.

reaction | equation | compartment | EC | gene rule | PMID
15-cis-phytoene:acceptor oxidoreductase | 15-cis-phytoene + an oxidized electron acceptor <-> all-trans-phytofluene + AH2 | intracellular | 1.3.99.-, 1.3.99.28, 1.3.99.29, 1.3.99.30, 1.3.99.31 | Lm4b_01020 | -
15-cis-phytoene:acceptor oxidoreductase | all-trans-zeta-carotene + AH2 <-> all-trans-phytofluene + an oxidized electron acceptor | intracellular | 1.3.5.5, 1.3.99.-, 1.3.99.28, 1.3.99.29, 1.3.99.30, 1.3.99.31 | Lm4b_01020 | -
Neurosporene, hydrogen-donor:oxygen oxidoreductase | 2 H2O + lycopene + an oxidized electron acceptor <-> AH2 + dioxygen + neurosporene | intracellular | 1.3.5.6, 1.3.99.26, 1.3.99.30, 1.3.99.31 | Lm4b_01020 | -
zeta-Carotene, hydrogen-donor:oxygen oxidoreductase | 2 H2O + an oxidized electron acceptor + neurosporene <-> all-trans-zeta-carotene + AH2 + dioxygen | intracellular | 1.3.5.6, 1.3.99.26, 1.3.99.28, 1.3.99.30, 1.3.99.31 | Lm4b_01020 | -

Subsystem: Carotenoid biosynthesis